The Consensus Genome-Scale Metabolic Model of Yeast (hongzhonglu/digital_cell_course): Oxidative phosphorylation
Organism: Saccharomyces cerevisiae S288C
11 reactions and 54 genes.

reaction | equation | compartment | EC | gene rule | PMID
r_0226: ATP synthase | ADP [mitochondrion] + 3 H+ [cytoplasm] + phosphate [mitochondrion] => ATP [mitochondrion] + 2 H+ [mitochondrion] + H2O [mitochondrion] | several | 3.6.3.14 | ATP8 [Q0080] and ATP6 [Q0085] and OLI1 [Q0130] and ATP1 [YBL099W] and ATP3 [YBR039W] and ATP16 [YDL004W] and ATP5 [YDR298C] and ATP17 [YDR377W] and ATP2 [YJR121W] and ATP7 [YKL016C] and ATP14 [YLR295C] and ATP18 [YML081C-A] and ATP4 [YPL078C] and ATP15 [YPL271W] and TIM11 [YDR322C-A] and ATP20 [YPR020W] and ATP19 [YOL077W-A] | 6223276, 10576729
r_0568: inorganic diphosphatase | diphosphate + H2O => H+ + 2 phosphate | cytoplasm | 3.6.1.1 | IPP1 [YBR011C] | 8224193
r_0569: inorganic diphosphatase | diphosphate + H2O => H+ + 2 phosphate | mitochondrion | 3.6.1.1 | PPA2 [YMR267W] | 1648084
r_0770: NADH dehydrogenase, cytosolic/mitochondrial | H+ [cytoplasm] + NADH [cytoplasm] + ubiquinone-6 [mitochondrion] => NAD [cytoplasm] + ubiquinol-6 [mitochondrion] | several | 1.6.5.9 | NDE2 [YDL085W] or NDE1 [YMR145C] | 9733747
r_4722: polyphosphate polymerase, c | 2 ATP [cytoplasm] + H2O [cytoplasm] => 2 ADP [cytoplasm] + H+ [cytoplasm] + polyphosphate [vacuole] | several | 2.7.4.1 | VTC4 [YJL012C] | -
r_4723: polyphosphate phosphohydrolase, v | H2O + polyphosphate <=> H+ + 2 phosphate | vacuole | 3.6.1.10, 3.6.1.11 | PPX1 [YHR201C] or PPN1 [YDR452W] | -
r_4724: polyphosphate phosphohydrolase, m | H2O + polyphosphate <=> H+ + 2 phosphate | mitochondrion | 3.6.1.10, 3.6.1.11 | PPX1 [YHR201C] or PPN1 [YDR452W] | -
r_4725: polyphosphate phosphohydrolase, n | H2O + polyphosphate <=> H+ + 2 phosphate | nucleus | 3.6.1.10, 3.6.1.11 | PPX1 [YHR201C] or PPN1 [YDR452W] | -
r_0438: ferrocytochrome-c:oxygen oxidoreductase | ferrocytochrome c [mitochondrion] + 1.266 H+ [mitochondrion] + 0.25 oxygen [mitochondrion] => ferricytochrome c [mitochondrion] + 0.633 H+ [cytoplasm] + 0.5 H2O [mitochondrion] | several | 1.9.3.1 | (COX1 [Q0045] and COX2 [Q0250] and COX3 [Q0275] and COX9 [YDL067C] and CYC7 [YEL039C] and COX4 [YGL187C] and COX13 [YGL191W] and COX6 [YHR051W] and COX5B [YIL111W] and COX12 [YLR038C] and COX8 [YLR395C] and COX7 [YMR256C]) or (COX1 [Q0045] and COX2 [Q0250] and COX3 [Q0275] and COX9 [YDL067C] and CYC7 [YEL039C] and COX4 [YGL187C] and COX13 [YGL191W] and COX6 [YHR051W] and COX12 [YLR038C] and COX8 [YLR395C] and COX7 [YMR256C] and COX5A [YNL052W]) or (COX1 [Q0045] and COX2 [Q0250] and COX3 [Q0275] and COX9 [YDL067C] and COX4 [YGL187C] and COX13 [YGL191W] and COX6 [YHR051W] and COX5B [YIL111W] and CYC1 [YJR048W] and COX12 [YLR038C] and COX8 [YLR395C] and COX7 [YMR256C]) or (COX1 [Q0045] and COX2 [Q0250] and COX3 [Q0275] and COX9 [YDL067C] and COX4 [YGL187C] and COX13 [YGL191W] and COX6 [YHR051W] and CYC1 [YJR048W] and COX12 [YLR038C] and COX8 [YLR395C] and COX7 [YMR256C] and COX5A [YNL052W]) or (COX1 [Q0045] and COX2 [Q0250] and COX3 [Q0275] and COX9 [YDL067C] and COX23 [YHR116W] and COX20 [YDR231C] and COX18 [YGR062C] and COX16 [YJL003W] and COX11 [YPL132W] and COX19 [YLL018C-A]) | 21964735
r_0439: ubiquinol:ferricytochrome c reductase | 2 ferricytochrome c [mitochondrion] + 1.266 H+ [mitochondrion] + ubiquinol-6 [mitochondrion] => 2 ferrocytochrome c [mitochondrion] + 2.532 H+ [cytoplasm] + ubiquinone-6 [mitochondrion] | several | 1.10.2.2 | (COB [Q0105] and COR1 [YBL045C] and QCR7 [YDR529C] and RIP1 [YEL024W] and CYC7 [YEL039C] and QCR6 [YFR033C] and QCR9 [YGR183C] and QCR10 [YHR001W-A] and QCR8 [YJL166W] and CYT1 [YOR065W] and QCR2 [YPR191W]) or (COB [Q0105] and COR1 [YBL045C] and QCR7 [YDR529C] and RIP1 [YEL024W] and QCR6 [YFR033C] and QCR9 [YGR183C] and QCR10 [YHR001W-A] and QCR8 [YJL166W] and CYC1 [YJR048W] and CYT1 [YOR065W] and QCR2 [YPR191W]) | -
r_4382: thiosulfate:ferricytochrome-c oxidoreductase | 2 ferricytochrome c [mitochondrion] + 2 thiosulfate [cytoplasm] <=> 2 ferrocytochrome c [mitochondrion] + tetrathionate [cytoplasm] | several | 1.8.2.2 | - | -

Genes: ATP8, ATP6, OLI1, ATP1, ATP3, ATP16, ATP5, ATP17, ATP2, ATP7, ATP14, ATP18, ATP4, ATP15, TIM11, ATP20, ATP19, COX1, COX2, COX3, COX9, CYC7, COX4, COX13, COX6, COX5B, COX12, COX8, COX7, COX5A, CYC1, COX23, COX20, COX18, COX16, COX11, COX19, COB, COR1, QCR7, RIP1, QCR6, QCR9, QCR10, QCR8, CYT1, QCR2, IPP1, PPA2, NDE2, NDE1, VTC4, PPX1, PPN1